# Glycerophospholipid metabolism - Erysipelothrix sp. Poltava
KEGG pathway erv00564
Organism: Erysipelothrix sp. Poltava (Prokaryotes > Bacteria > other Bacillota > Erysipelothrix)
The steps and any description are KEGG's general ones. This genome's genes are matched to them by orthology.
Only part of this genome's gene assignments is listed here.
Class: Metabolism > Lipid metabolism

Reactions:
  sn-Glycerol 3-phosphate => CDP-glycerol. CTP + sn-Glycerol 3-phosphate <=> Diphosphate + CDP-glycerol (R00856, EC 2.7.7.39). Catalysed by glycerol-3-phosphate cytidylyltransferase: tagD (MX850_08840).
  CDP-diacylglycerol => Phosphatidylglycerophosphate. CDP-diacylglycerol + sn-Glycerol 3-phosphate <=> CMP + Phosphatidylglycerophosphate (R01801, EC 2.7.8.5). Catalysed by CDP-diacylglycerol---glycerol-3-phosphate 3-phosphatidyltransferase: pgsA (MX850_00900).
